Glycine, serine, alanine, and threonine metabolism in Lachnoanaerobaculum saburreum DNF00896
Subsystem of AGORA2 Lachnoanaerobaculum saburreum DNF00896, a genome-scale metabolic model of Lachnoanaerobaculum saburreum DNF00896, version 2.01. It holds 11 reactions and 11 genes.
Reactions are grouped by the subsystem they have in other AGORA2 strains.

- L-aspartate + ATP → 4-Phospho-L-aspartate + ADP in the cytoplasm. aspartate kinase, irreversible, encoded by HMPREF1866_RS03705 or HMPREF1866_RS06400.
- L-Aspartate 4-semialdehyde + NADP+ + phosphate ⇌ 4-Phospho-L-aspartate + H+ + NADPH in the cytoplasm. aspartate-semialdehyde dehydrogenase (EC 1.2.1.11), encoded by HMPREF1866_RS12450. MetaNetX MNXR832.
- Choline sulfate + H2O → Choline + H+ + sulfate in the cytoplasm. Choline sulfate sulfohydrolase (EC 3.1.6.6), encoded by HMPREF1866_RS04135. MetaNetX MNXR1156.
- L-serine + 5,6,7,8-Tetrahydrofolate ⇌ Glycine + H2O + 5,10-Methylenetetrahydrofolate in the cytoplasm. Glycine Hydroxymethyltransferase, Reversible (EC 2.1.2.1), encoded by HMPREF1866_RS01690. Rhea 15484; KEGG R00945; MetaNetX MNXR100142.
- L-threonine ⇌ Acetaldehyde + Glycine in the cytoplasm. Threonine Aldolase (EC 4.1.2.5), encoded by HMPREF1866_RS04880. MetaNetX MNXR5055.
- L-homoserine + NAD+ ⇌ L-Aspartate 4-semialdehyde + H+ + NADH in the cytoplasm. homoserine dehydrogenase (NADH) (EC 1.1.1.3), encoded by HMPREF1866_RS10330. MetaNetX MNXR3044.
- L-homoserine + NADP+ ⇌ L-Aspartate 4-semialdehyde + H+ + NADPH in the cytoplasm. homoserine dehydrogenase (NADPH) (EC 1.1.1.3), encoded by HMPREF1866_RS10330. MetaNetX MNXR3045.
- 3-Phospho-D-glycerate + NAD+ ⇌ 3-phosphonatooxypyruvate(3-) + H+ + NADH in the cytoplasm. 3-Phospho-D-glycerateNAD+ 2-oxidoreductase (EC 1.1.1.95), encoded by HMPREF1866_RS06520. MetaNetX MNXR4184.
- 3-phosphonatooxypyruvate(3-) + L-glutamate → 2-Oxoglutarate + O-Phospho-L-serine in the cytoplasm. Phosphoserine Transaminase (EC 2.6.1.52), encoded by HMPREF1866_RS06525. Rhea 14332; KEGG R04173; MetaNetX MNXR103225.
- H2O + O-phosphonato-L-homoserine(2-) → phosphate + L-threonine in the cytoplasm. Threonine Synthase (EC 4.2.3.1), encoded by HMPREF1866_RS12420. KEGG R01466; MetaNetX MNXR104846.
- L-threonine → 2-Oxobutanoate + Ammonium in the cytoplasm. L-Threonine Deaminase (EC 4.3.1.19), encoded by HMPREF1866_RS03770. KEGG R00996; MetaNetX MNXR104714.